AGORA 1.03 Proteus penneri ATCC 35198: Fatty acid oxidation
Organism: Proteus penneri ATCC 35198
12 reactions and 8 genes.

reaction | equation | compartment | EC | gene rule | PMID
acetyl-CoA C-acyltransferase (butanoyl-CoA) (r) | Acetyl-CoA + Butanoyl-CoA <=> 3-Oxohexanoyl-CoA + Coenzyme A | cytosol | 2.3.1.16, 2.3.1.9 | (g.1703.peg.1882 or g.1703.peg.3881) or (g.1703.peg.1882 or g.1703.peg.3881) | -
acetyl-CoA C-acyltransferase (hexanoyl-CoA) (r) | Acetyl-CoA + Hexanoyl-CoA (n-C6:0CoA) <=> 3-Oxooctanoyl-CoA + Coenzyme A | cytosol | 2.3.1.9 | g.1703.peg.1882 or g.1703.peg.3881 | -
acetyl-CoA C-acyltransferase (octanoyl-CoA) (r) | Acetyl-CoA + Octanoyl-CoA (n-C8:0CoA) <=> 3-Oxodecanoyl-CoA + Coenzyme A | cytosol | 2.3.1.16, 2.3.1.9 | g.1703.peg.3881 or g.1703.peg.1882 | -
acetyl-CoA C-acyltransferase (decanoyl-CoA) (r) | Acetyl-CoA + Decanoyl-CoA (n-C10:0CoA) <=> 3-Oxododecanoyl-CoA + Coenzyme A | cytosol | 2.3.1.9 | g.1703.peg.3881 or g.1703.peg.1882 | -
acetyl-CoA C-acyltransferase (dodecanoyl-CoA) (r) | Acetyl-CoA + Dodecanoyl-CoA (n-C12:0CoA) <=> 3-Oxotetradecanoyl-CoA + Coenzyme A | cytosol | 2.3.1.16, 2.3.1.9 | g.1703.peg.1882 or g.1703.peg.3881 | -
acetyl-CoA C-acyltransferase (tetradecanoyl-CoA) (r) | Acetyl-CoA + Tetradecanoyl-CoA (n-C14:0CoA) <=> 3-oxopalmitoyl-CoA(4-) + Coenzyme A | cytosol | 2.3.1.155, 2.3.1.16, 2.3.1.9 | g.1703.peg.1882 or g.1703.peg.3881 | -
Butyrobetainyl-CoA conversion to crotonobetainyl-CoA | gamma-butyrobetainyl-CoA + Nicotinamide adenine dinucleotide <=> crotonobetainyl-CoA + proton + Nicotinamide adenine dinucleotide - reduced | cytosol | - | - | -
crotonobetainyl-CoA: carnitine CoA transferase | L-Carnitine + crotonobetainyl-CoA <=> L-Carnitinyl-CoA + crotonobetaine | cytosol | 2.8.3.21 | g.1703.peg.2061 | -
gamma-butyrobetainyl-CoA: carnitine CoA transferase | gamma-butyrobetainyl-CoA + L-Carnitine <=> L-Carnitinyl-CoA + gamma-butyrobetaine | cytosol | 2.8.3.21 | - | -
fatty-acyl-ACP hydrolase | Water + Octanoyl-ACP (n-C8:0ACP) => acyl carrier protein + proton + octanoate (n-C8:0) | cytosol | 3.1.2.21 | g.1703.peg.4184 or g.1703.peg.4271 | -
Acetyl Coenzyme A Acp Transacylase | acyl carrier protein + Acetyl-CoA <=> Acetyl-ACP + Coenzyme A | cytosol | 2.3.1.-, 2.3.1.179, 2.3.1.180 | g.1703.peg.3544 and g.1703.peg.3012 | -
Malonyl Coenzyme A-Acp Transacylase | acyl carrier protein + Malonyl-CoA <=> Coenzyme A + Malonyl-[acyl-carrier protein] | cytosol | 2.3.1.-, 2.3.1.0, 2.3.1.39 | g.1703.peg.3609 | -